One subsystem of Path2Models BMID000000141140, a genome-scale metabolic model of Burkholderia rhizoxinica (strain DSM 19002 / CIP 109453 / HKI 454): 29 reactions and 51 genes.
The model assigns no subsystems; reactions are grouped by the KEGG pathway of their KEGG reaction, so a group may be only a fragment of its pathway. Arrows are two-way because the pipeline did not curate directions.

1. 5-phosphoribosylamine:diphosphate phospho-alpha-D-ribosyltransferase (glutamate-amidating), EC 2.4.2.14
   H2O + L-glutamine zwitterion + 5-phosphoribosyl diphosphate <-> diphosphate(3-) + 5-phosphonato-D-ribosylaminium(1-) + L-glutamate  (intracellular)
   Genes: RBRH_00192 or MetaCyc_GJIB_2710_MONOMER or MetaCyc_GJIB_2128_MONOMER

2. hydrogen-carbonate:L-glutamine amido-ligase (ADP-forming, carbamate-phosphorylating), EC 6.3.5.5
   H2O + 2 ATP + L-glutamine zwitterion + bicarbonate <-> 2 H(+) + carbamoyl phosphate(2-) + 2 ADP + L-glutamate + phosphate  (intracellular)
   Genes: RBRH_01106 or RBRH_01107 or MetaCyc_GJIB_861_MONOMER or MetaCyc_GJIB_862_MONOMER or MetaCyc_GJIB_863_MONOMER

3. carbamoyl-phosphate:L-aspartate carbamoyltransferase, EC 2.1.3.2
   H(+) + N-carbamoyl-L-aspartate(2-) + phosphate <-> carbamoyl phosphate(2-) + L-aspartate(1-)  (intracellular)
   Genes: RBRH_01477 or MetaCyc_GJIB_2417_MONOMER or MetaCyc_GJIB_2418_MONOMER

4. IMP:L-aspartate ligase (GDP-forming), EC 6.3.4.4
   H(+) + IMP(2-) + L-aspartate(1-) + GTP <-> 2 H(+) + GDP(2-) + N(6)-(1,2-dicarboxylatoethyl)-AMP(4-) + phosphate  (intracellular)
   Genes: RBRH_03721 or MetaCyc_GJIB_1402_MONOMER

5. N6-(1,2-dicarboxyethyl)AMP AMP-lyase (fumarate-forming), EC 4.3.2.2
   AMP + fumarate(2-) <-> N(6)-(1,2-dicarboxylatoethyl)-AMP(4-)  (intracellular)
   Genes: RBRH_01681 or MetaCyc_GJIB_412_MONOMER

6. L-aspartate:L-glutamine amido-ligase (AMP-forming), EC 6.3.5.4
   H2O + ATP + L-glutamine zwitterion + L-aspartate(1-) <-> H(+) + diphosphate(3-) + AMP + L-asparagine zwitterion + L-glutamate  (intracellular)
   Genes: RBRH_00037 or RBRH_03777 or RBRH_03698 or RBRH_00602 or RBRH_02312 or RBRH_02313

7. L-Asparagine amidohydrolase, EC 3.5.1.1, 3.5.1.38, 3.5.5.4
   NH4(+) + L-aspartate(1-) <-> L-asparagine zwitterion + H2O  (intracellular)
   Genes: RBRH_03698 or RBRH_00037 or RBRH_03777 or MetaCyc_GJIB_1426_MONOMER

8. L-aspartate:ammonia ligase (AMP-forming), EC 6.3.1.1, 6.3.5.4
   H(+) + diphosphate(3-) + AMP + L-asparagine zwitterion <-> NH4(+) + ATP + L-aspartate(1-)  (intracellular)
   Genes: RBRH_00037 or RBRH_03698 or RBRH_03777

9. aspartate racemase, EC 5.1.1.13
   D-aspartate(1-) <-> L-aspartate(1-)  (intracellular)
   Genes: RBRH_01505 or MetaCyc_GJIB_2109_MONOMER

10. L-Aspartic acid:oxygen oxidoreductase (deaminating), EC 1.4.3.15, 1.4.3.16, 1.4.3.2
   H2O + dioxygen + L-aspartate(1-) <-> NH4(+) + hydrogen peroxide + oxaloacetate  (intracellular)
   Genes: RBRH_00926

11. L-glutamate:NAD+ oxidoreductase (deaminating), EC 1.4.1.2, 1.4.1.3, 1.4.1.4
   H2O + NAD(+) + L-glutamate <-> H(+) + NADH(2-) + NH4(+) + 2-oxoglutarate  (intracellular)
   Genes: RBRH_02080 or RBRH_00602 or RBRH_02312 or RBRH_02313

12. L-Alanine:2-oxoglutarate aminotransferase, EC 2.6.1.2
   pyruvate + L-glutamate <-> 2-oxoglutarate + L-alanine zwitterion  (intracellular)
   Genes: RBRH_03675

13. L-Glutamate:NADP+ oxidoreductase (transaminating), EC 1.4.1.13
   H(+) + 2-oxoglutarate + L-glutamine zwitterion + NADPH <-> NADP(+) + 2 L-glutamate  (intracellular)
   Genes: RBRH_00602 or RBRH_02312 or RBRH_02313 or RBRH_02080 or RBRH_00037 or RBRH_03777 or MetaCyc_GJIB_1116_MONOMER or MetaCyc_GJIB_1117_MONOMER

14. L-glutamate:NAD+ oxidoreductase (transaminating), EC 1.4.1.14
   H(+) + NADH(2-) + 2-oxoglutarate + L-glutamine zwitterion <-> NAD(+) + 2 L-glutamate  (intracellular)
   Genes: RBRH_00602 or RBRH_02312 or RBRH_02313 or RBRH_02080 or RBRH_00037 or RBRH_03777

15. L-Glutamate:NADP+ oxidoreductase (deaminating), EC 1.4.1.13, 1.4.1.2, 1.4.1.3, 1.4.1.4
   H2O + NADP(+) + L-glutamate <-> H(+) + NH4(+) + 2-oxoglutarate + NADPH  (intracellular)
   Genes: RBRH_02080 or RBRH_00602 or RBRH_02312 or RBRH_02313 or MetaCyc_GJIB_2600_MONOMER or MetaCyc_GJIB_1116_MONOMER or MetaCyc_GJIB_1117_MONOMER

16. L-Aspartate:2-oxoglutarate aminotransferase, EC 2.6.1.1
   oxaloacetate + L-glutamate <-> 2-oxoglutarate + L-aspartate(1-)  (intracellular)
   Genes: RBRH_03675 or MetaCyc_GJIB_2172_MONOMER or MetaCyc_GJIB_2363_MONOMER or MetaCyc_GJIB_2982_MONOMER

17. 4-aminobutanoate:2-oxoglutarate aminotransferase, EC 2.6.1.19
   4-oxobutanoate + L-glutamate <-> 4-aminobutanoate + 2-oxoglutarate  (intracellular)
   Genes: MetaCyc_GJIB_1168_MONOMER or MetaCyc_GJIB_1169_MONOMER

18. L-Citrulline:L-aspartate ligase (AMP-forming), EC 6.3.4.5
   H(+) + diphosphate(3-) + AMP + (N(omega)-L-arginino)succinate(1-) <-> L-citrulline zwitterion + ATP + L-aspartate(1-)  (intracellular)
   Genes: RBRH_00290 or MetaCyc_GJIB_3374_MONOMER

19. L-alanine:oxaloacetate aminotransferase, EC 2.6.1.12
   pyruvate + L-aspartate(1-) <-> L-alanine zwitterion + oxaloacetate  (intracellular)
   Genes: RBRH_03675

20. L-Alanine:glyoxylate aminotransferase, EC 2.6.1.44
   pyruvate + glycine <-> L-alanine zwitterion + glyoxylate  (intracellular)
   Genes: RBRH_03675

21. L-Alanine:NAD+ oxidoreductase (deaminating), EC 1.4.1.1
   H2O + L-alanine zwitterion + NAD(+) <-> H(+) + NADH(2-) + NH4(+) + pyruvate  (intracellular)
   Genes: RBRH_03675

22. Succinate-semialdehyde:NAD+ oxidoreductase, EC 1.2.1.16, 1.2.1.24
   2 H(+) + NADH(2-) + succinate(2-) <-> 4-oxobutanoate + H2O + NAD(+)  (intracellular)
   Genes: RBRH_00291 or RBRH_02259

23. (S)-1-pyrroline-5-carboxylate:NAD+ oxidoreductase, EC 1.5.1.-, 1.5.1.12
   2 H2O + (S)-1-pyrroline-5-carboxylate + NAD(+) <-> H(+) + NADH(2-) + L-glutamate  (intracellular)
   Genes: RBRH_00839 or MetaCyc_GJIB_154_MONOMER

24. L-Glutamate:ammonia ligase (ADP-forming), EC 6.3.1.2
   H(+) + L-glutamine zwitterion + ADP + phosphate <-> NH4(+) + ATP + L-glutamate  (intracellular)
   Genes: RBRH_03799 or RBRH_01492 or MetaCyc_GJIB_1166_MONOMER or MetaCyc_GJIB_2045_MONOMER

25. L-Glutamine amidohydrolase, EC 1.4.1.13, 1.4.7.1, 3.5.1.2, 3.5.1.38, 4.3.3.6, 6.3.5.4, 6.3.5.5
   H2O + L-glutamine zwitterion <-> NH4(+) + L-glutamate  (intracellular)
   Genes: RBRH_01492 or RBRH_03799 or MetaCyc_GJIB_861_MONOMER or MetaCyc_GJIB_862_MONOMER or MetaCyc_GJIB_863_MONOMER or MetaCyc_GJIB_1116_MONOMER or MetaCyc_GJIB_1117_MONOMER or MetaCyc_GJIB_2432_MONOMER

26. (S)-1-pyrroline-5-carboxylate:NADP+ oxidoreductase, EC 1.5.1.12
   2 H2O + (S)-1-pyrroline-5-carboxylate + NADP(+) <-> H(+) + NADPH + L-glutamate  (intracellular)
   Genes: RBRH_00839

27. L-glutamine:D-fructose-6-phosphate isomerase (deaminating), EC 2.6.1.16
   L-glutamine zwitterion + beta-D-fructofuranose 6-phosphate(2-) <-> 2-ammonio-2-deoxy-D-glucopyranose 6-phosphate(1-) + L-glutamate  (intracellular)
   Genes: RBRH_01960 or MetaCyc_GJIB_255_MONOMER

28. Succinate-semialdehyde:NADP+ oxidoreductase, EC 1.2.1.16, 1.2.1.79
   2 H(+) + succinate(2-) + NADPH <-> 4-oxobutanoate + H2O + NADP(+)  (intracellular)
   Genes: RBRH_00291 or RBRH_02259 or MetaCyc_GJIB_1171_MONOMER

29. 2-(Nomega-L-arginino)succinate arginine-lyase (fumarate-forming), EC 4.3.2.1
   L-argininium(1+) + fumarate(2-) <-> (N(omega)-L-arginino)succinate(1-)  (intracellular)
   Genes: RBRH_03121 or MetaCyc_GJIB_629_MONOMER

Subsystem: Alanine, aspartate and glutamate metabolism